Transport, ABC system in an organism or community that the file does not name
Subsystem of SRR9206497.asm1 (Gibbons-Lab/2021_microbiome_course_data), a genome-scale metabolic model of an organism or community that the file does not name. It holds 6 reactions and 5 genes.
The model file names no subsystems; reactions are grouped by the subsystem or pathway that their identifiers have in BiGG, VMH, KEGG or MetaCyc, so a group may be only a fragment of its pathway.

reaction | equation | compartment | EC | gene rule | PMID
4ABUTabcpp: GABA transport via ABC system  periplasm | 4-Aminobutanoate [periplasm] + ATP [cytosol] + H2O [cytosol] -> 4-Aminobutanoate [cytosol] + ADP [cytosol] + H+ [cytosol] + Phosphate [cytosol] | several | - | k141_76_66 | -
CARNabcpp: Carnosine transport via ABC system  periplasm | ATP [cytosol] + L-Carnosine [periplasm] + H2O [cytosol] -> ADP [cytosol] + L-Carnosine [cytosol] + H+ [cytosol] + Phosphate [cytosol] | several | - | - | -
PACALtabcpp: Phenylacetaldehyde transport via ABC system  periplasm | ATP [cytosol] + H2O [cytosol] + Phenylacetaldehyde [periplasm] -> ADP [cytosol] + H+ [cytosol] + Phenylacetaldehyde [cytosol] + Phosphate [cytosol] | several | - | k141_69_5 | -
PEAtabcpp: Phenyl ethylamine transport via ABC system  periplasm | ATP [cytosol] + H2O [cytosol] + Phenethylamine [periplasm] -> ADP [cytosol] + H+ [cytosol] + Phenethylamine [cytosol] + Phosphate [cytosol] | several | - | k141_69_5 | -
SHEME2abcpp: Siroheme transport via ABC system  periplasm to cytosol | ATP [cytosol] + H2O [cytosol] + Siroheme [periplasm] -> ADP [cytosol] + H+ [cytosol] + Phosphate [cytosol] + Siroheme [cytosol] | several | - | k141_43_62 and k141_89_15 | -
UREAabcpp: Urea transport via ABC system (periplasm) | ATP [cytosol] + H2O [cytosol] + Urea [periplasm] -> ADP [cytosol] + H+ [cytosol] + Phosphate [cytosol] + Urea [cytosol] | several | - | k141_84_7 | -